KBase model GCF_000022085.1: genome-scale metabolic model of Methylobacterium nodulans ORS 2060

The model has 1398 reactions, 1223 metabolites and 1405 genes. Metabolites by compartment: cytosol 1110, extracellular space 113.
The model file names no subsystems; reactions are grouped by the subsystem or pathway that their identifiers have in BiGG, VMH, KEGG or MetaCyc, so a group may be only a fragment of its pathway.

Subsystems (reactions, genes):
- Reactions with no subsystem: 237, 312
- Exchange and demand reactions: 116, 0
- Glycerophospholipid metabolism: 99, 20
- Transport: 81, 119
- Purine metabolism: 57, 75
- Pyrimidine metabolism: 41, 37
- Fatty acid biosynthesis: 37, 67
- Transport, Inner Membrane: 35, 143
- Porphyrin and chlorophyll metabolism: 34, 27
- Glycine, serine and threonine metabolism: 28, 50
- Valine, leucine and isoleucine degradation: 25, 52
- Arginine and proline metabolism: 24, 38
- Glycolysis / Gluconeogenesis: 21, 47
- Cysteine and methionine metabolism: 20, 25
- Phenylalanine, tyrosine and tryptophan biosynthesis: 19, 23
- Fatty acid elongation: 18, 36
- Lipopolysaccharide biosynthesis: 18, 8
- Glyoxylate and dicarboxylate metabolism: 17, 33
- Pentose phosphate pathway: 16, 23
- Histidine metabolism: 15, 21
- Alanine, aspartate and glutamate metabolism: 14, 36
- Nicotinate and nicotinamide metabolism: 14, 13
- Ubiquinone and other terpenoid-quinone biosynthesis: 14, 19
- Folate biosynthesis: 13, 24
- Inorganic Ion Transport and Metabolism: 13, 33
- Terpenoid backbone biosynthesis: 12, 8
- Pyruvate metabolism: 12, 18
- Oxidative Phosphorylation: 11, 29
- Vitamin B6 metabolism: 11, 14
- Citrate cycle (TCA cycle): 11, 17
- Pantothenate and CoA biosynthesis: 11, 14
- Amino sugar and nucleotide sugar metabolism: 10, 22
- Lipopolysaccharide Biosynthesis / Recycling: 10, 0
- Benzoate degradation: 9, 16
- Starch and sucrose metabolism: 9, 11
- Riboflavin metabolism: 9, 8
- Valine, leucine and isoleucine biosynthesis: 9, 14
- Nitrogen metabolism: 9, 14
- Propanoate metabolism: 8, 18
- One carbon pool by folate: 8, 9
- Lysine biosynthesis: 8, 6
- Peptidoglycan biosynthesis: 7, 6
- Phenylalanine metabolism: 7, 17
- Fatty Acid Degradation: 7, 38
- Pentose and glucuronate interconversions: 7, 11
- Glutathione metabolism: 6, 12
- Cofactor and Prosthetic Group Biosynthesis: 6, 8
- Fructose and mannose metabolism: 6, 10
- Streptomycin biosynthesis: 6, 12
- Alternate Carbon Metabolism: 6, 7
- Thiamine metabolism: 6, 7
- Ascorbate and aldarate metabolism: 6, 4
- Inositol phosphate metabolism: 6, 7
- beta-Alanine metabolism: 5, 29
- Methane metabolism: 5, 8
- Naphthalene degradation: 5, 8
- Tyrosine metabolism: 4, 6
- Glycerolipid metabolism: 4, 14
- Carbon fixation in photosynthetic organisms: 4, 11
- Sulfur metabolism: 4, 5
- Synthesis and degradation of ketone bodies: 4, 13
- Tryptophan metabolism: 4, 3
- Lysine degradation: 4, 8
- Biotin metabolism: 4, 6
- Carotenoid biosynthesis: 3, 3
- D-Alanine metabolism: 3, 2
- Butanoate metabolism: 3, 20
- Galactose metabolism: 3, 14
- D-Glutamine and D-glutamate metabolism: 3, 3
- Biosynthesis of siderophore group nonribosomal peptides: 2, 2
- Cysteine Metabolism: 2, 4
- glycerol-3-phosphate to cytochrome bo oxidase electron transfer: 2, 1
- Taurine and hypotaurine metabolism: 2, 4
- Transport, extracellular: 2, 2
- catechol degradation to beta-ketoadipate: 2, 3
- Aminobenzoate degradation: 2, 14
- Transport, Outer Membrane Porin: 2, 4
- superpathway of chorismate metabolism: 2, 3
- Citric Acid Cycle: 2, 9
- L-idonate degradation: 2, 1
- adenosylcobalamin biosynthesis II (aerobic): 2, 1
- aerobic respiration I (cytochrome c): 2, 10
- long-chain fatty acid activation: 2, 14
- Lipid A-core biosynthesis (E. coli K-12): 2, 0
- superpathway of (Kdo)2-lipid A biosynthesis: 1, 1
- (aminomethyl)phosphonate degradation: 1, 2
- Polycyclic aromatic hydrocarbon degradation: 1, 3
- spermine and spermidine degradation I: 1, 1
- Transport, Vacuolar: 1, 0
- Purine and Pyrimidine Biosynthesis: 1, 1
- poly(ribitol phosphate) wall teichoic acid biosynthesis I (B. subtilis): 1, 1
- Cyanoamino acid metabolism: 1, 3
- Vitamin B12 metabolism: 1, 1
- Butirosin and neomycin biosynthesis: 1, 3
- superpathway of phospholipid biosynthesis I (bacteria): 1, 2
- Peptidoglycan Metabolism: 1, 2
- Transport, periplasmatic: 1, 1
- superoxide radicals degradation: 1, 5
- Dioxin degradation: 1, 3
- Oxidoreduction of electron transfer metabolites: 1, 14
- rubber biosynthesis: 1, 2
- Alanine and Aspartate Metabolism: 1, 6
- Lipids: 1, 1
- heterolactic fermentation: 1, 1
- ATP biosynthesis: 1, 8
- superpathway of methylglyoxal degradation: 1, 1
- enterobacterial common antigen biosynthesis: 1, 1
- Selenocompound metabolism: 1, 1
- pyruvate fermentation to hexanol (engineered): 1, 1
- Methionine and cysteine metabolism: 1, 2
- L-valine degradation I: 1, 2
- Valine, leucine, and isoleucine metabolism: 1, 13
- Carbon fixation pathways in prokaryotes: 1, 9
- superpathway of cytosolic glycolysis (plants), pyruvate dehydrogenase and TCA cycle: 1, 3
- Channel-type facilitator: 1, 2
- Styrene degradation: 1, 1
- Carbohydrates and related molecules: 1, 2
- trehalose biosynthesis I: 1, 1
- Inositol Metabolism: 1, 1
- Nucleotide Metabolism: 1, 1
- arsenic detoxification (mammals): 1, 1
- superpathway of histidine, purine, and pyrimidine biosynthesis: 1, 1
- Respiration: 1, 1
- Alternate Carbon: 1, 1
- pentose phosphate pathway (oxidative branch) I: 1, 2
- Fatty acid activation: 1, 14
- Fatty acid synthesis: 1, 0
- Teichoic acid biosynthesis: 1, 0
- Threonine and Lysine Metabolism: 1, 0
- Toluene degradation: 1, 0
- L-lysine biosynthesis I: 1, 0

Biomass reaction GramNegativeBiomass auto biomass: 35.5403 H2O + 40.1102 ATP + 0.00309647 NAD + 0.00309647 NADP + 0.00309647 CoA + 0.00309647 FAD + 0.00309647 Pyridoxal phosphate + 0.00309647 S-Adenosyl-L-methionine + 0.219088 L-Glutamate + 0.00309647 Heme + 0.00309647 Mn2+ + 0.50987 Glycine + 0.00309647 Zn2+ + 0.427934 L-Alanine + 0.135407 GTP + 0.285438 L-Lysine + 0.200831 L-Aspartate + 0.00309647 GSH + 0.00309647 Sulfate + 0.246697 L-Arginine + 0.0841036 CTP + 0.219088 L-Glutamine + 0.179456 L-Serine + 0.00309647 TPP + 0.00309647 Cu2+ + 0.127801 L-Methionine + 0.0908319 UTP + 0.00309647 Ca2+ + 0.0472019 L-Tryptophan + 0.154519 L-Phenylalanine + 0.120677 L-Tyrosine + 0.0761465 L-Cysteine + 0.00309647 Tetrahydrofolate + 0.00309647 Cl- + 0.375389 L-Leucine + 0.0101231 dATP + 0.00309647 Putrescine + 0.0792636 L-Histidine + 0.184355 L-Proline + 0.200831 L-Asparagine + 0.00309647 Co2+ + 0.352233 L-Valine + 0.211073 L-Threonine + 0.00309647 Calomide + 0.00309647 10-Formyltetrahydrofolate + 0.00309647 K+ + 0.00309647 Riboflavin + 0.0219121 dGTP + 0.00309647 Mg + 0.00309647 Spermidine + 0.241799 L-Isoleucine + 0.00309647 5-Methyltetrahydrofolate + 0.0219121 dCTP + 0.0101231 TTP + 0.00309647 Siroheme + 0.0250106 Bactoprenyl diphosphate + 0.00309647 Fe2+ + 0.00309647 fe3 + 0.00309647 ACP + 0.00309647 2-Demethylmenaquinone 8 + 0.0250106 core oligosaccharide lipid A + 0.00309647 Menaquinone 8 + 0.010648 phosphatidylethanolamine dioctadecanoyl + 0.010648 Phosphatidylglycerol dioctadecanoyl + 0.00309647 Ubiquinone-8 + 0.0250106 Peptidoglycan polymer (n subunits) + 0.010648 Diisoheptadecanoylphosphatidylethanolamine + 0.010648 Dianteisoheptadecanoylphosphatidylethanolamine + 0.010648 Diisoheptadecanoylphosphatidylglycerol + 0.010648 Dianteisoheptadecanoylphosphatidylglycerol + 0.010648 Stearoylcardiolipin (B. subtilis) + 0.010648 Isoheptadecanoylcardiolipin (B. subtilis) + 0.010648 Anteisoheptadecanoylcardiolipin (B. subtilis) + Protein biosynthesis + DNA replication + RNA transcription => 40 ADP + 39.9969 Phosphate + 0.484589 PPi + 40 H+ + 0.00309647 Dimethylbenzimidazole + 0.00309647 Cobinamide + Biomass + 0.00309647 apo-ACP + 0.0250106 Peptidoglycan polymer (n-1 subunits)